One subsystem of SRR9275515.asm1 (Gibbons-Lab/2021_microbiome_course_data), a genome-scale metabolic model of an organism or community that the file does not name: 4 reactions and 3 genes.
The model file names no subsystems; reactions are grouped by the subsystem or pathway that their identifiers have in BiGG, VMH, KEGG or MetaCyc, so a group may be only a fragment of its pathway.

reaction | equation | compartment | EC | gene rule | PMID
Aldehyde dehydrogenase  formaldehyde  NAD | Formaldehyde + H2O + NAD+ -> Formate + 2 H+ + NADH | cytosol | 1.2.1.46 | k141_26_299 | -
Formyl coa hydrolase | Formyl-CoA(4-) + H2O -> CoA + Formate + H+ | cytosol | 3.1.2.10 | k141_26_212 | -
CMCBTFL | Carboxymycobactin T (R=8 carbon, final carbon is carboxyl group) [cytosol] + Iron (Fe3+) [extracellular space] -> Iron(III) chelated carboxymycobactin T (R=8 carbon, final carbon is carboxyl group) [cytosol] | several | - | k141_24_107 | -
CMCBTFU | Iron(III) chelated carboxymycobactin T (R=8 carbon, final carbon is carboxyl group) -> Carboxymycobactin T (R=8 carbon, final carbon is carboxyl group) + Iron (Fe3+) + H+ | cytosol | - | k141_24_107 | -

Subsystem: Redox Metabolism